Threonine and Lysine Metabolism in an organism or community that the file does not name
Subsystem of 1167 (emmaatlls/git_repository_emma), a genome-scale metabolic model of an organism or community that the file does not name. It holds 16 reactions and 21 genes.
The model file names no subsystems; reactions are grouped by the subsystem or pathway that their identifiers have in BiGG, VMH, KEGG or MetaCyc, so a group may be only a fragment of its pathway.

1. Aspartate kinase (ASPK), EC 2.7.2.4
   L-Aspartate + ATP ⇌ 4-Phospho-L-aspartate + ADP  (cytosol)
   Genes: BDLOJB_02043 or BDLOJB_04279

2. Aspartate-semialdehyde dehydrogenase (ASAD), EC 1.2.1.11
   L-Aspartate 4-semialdehyde + NADP+ + Phosphate ⇌ 4-Phospho-L-aspartate + H+ + NADPH  (cytosol)
   Genes: BDLOJB_02798

3. L-allo-threonine dehydrogenase (ATHRDHr), EC 1.1.1.381
   L-Allo-threonine + NADP+ ⇌ L-2-Amino-3-oxobutanoate + H+ + NADPH  (cytosol)
   Genes: BDLOJB_00533 or BDLOJB_02204

4. Homoserine dehydrogenase (NADPH) (HSDy), EC 1.1.1.3
   L-Homoserine + NADP+ ⇌ L-Aspartate 4-semialdehyde + H+ + NADPH  (cytosol)
   Genes: BDLOJB_04279

5. Dihydrodipicolinate synthase (DHDPS)
   L-Aspartate 4-semialdehyde + Pyruvate → 2,3-Dihydrodipicolinate + 2 H2O + H+  (cytosol)
   Genes: BDLOJB_00425 or BDLOJB_04413

6. Dihydrodipicolinate reductase (NADPH) (DHDPRy), EC 1.3.1.26
   2,3-Dihydrodipicolinate + H+ + NADPH → NADP+ + 2,3,4,5-Tetrahydrodipicolinate  (cytosol)
   Genes: BDLOJB_01670 or BDLOJB_04570

7. Tetrahydrodipicolinate succinylase (THDPS), EC 2.3.1.117
   H2O + Succinyl-CoA + 2,3,4,5-Tetrahydrodipicolinate → CoA + N-Succinyl-2-L-amino-6-oxoheptanedioate  (cytosol)
   Genes: BDLOJB_01763 or BDLOJB_04221

8. Succinyldiaminopimelate transaminase (SDPTA), EC 2.6.1.17
   2-Oxoglutarate + N-Succinyl-LL-2,6-diaminoheptanedioate ⇌ L-Glutamate + N-Succinyl-2-L-amino-6-oxoheptanedioate  (cytosol)
   Genes: BDLOJB_00954 or BDLOJB_02024

9. Homoserine kinase (HSK), EC 2.7.1.39
   ATP + L-Homoserine → ADP + H+ + O-Phospho-L-homoserine  (cytosol)
   Genes: BDLOJB_04278

10. Threonine synthase (THRS), EC 4.2.3.1
   H2O + O-Phospho-L-homoserine → Phosphate + L-Threonine  (cytosol)
   Genes: BDLOJB_04277

11. Threonine aldolase (THRA), EC 4.1.2.48, 4.1.2.5
   L-Threonine → Acetaldehyde + Glycine  (cytosol)
   Genes: BDLOJB_04254 or BDLOJB_04474

12. Succinyl-diaminopimelate desuccinylase (SDPDS), EC 3.5.1.18
   H2O + N-Succinyl-LL-2,6-diaminoheptanedioate → LL-2,6-Diaminoheptanedioate + Succinate  (cytosol)

13. Diaminopimelate epimerase (DAPE), EC 5.1.1.7
   LL-2,6-Diaminoheptanedioate ⇌ Meso-2,6-Diaminoheptanedioate  (cytosol)
   Genes: BDLOJB_01402

14. Diaminopimelate decarboxylase (DAPDC), EC 4.1.1.20
   Meso-2,6-Diaminoheptanedioate + H+ → CO2 + L-Lysine  (cytosol)
   Genes: BDLOJB_03864 or BDLOJB_04984

15. Lysine decarboxylase (LYSDC), EC 4.1.1.18
   H+ + L-Lysine → 1,5-Diaminopentane + CO2  (cytosol)
   Genes: BDLOJB_00691

16. L-allo-Threonine Aldolase (THRA2)
   L-Allo-threonine → Acetaldehyde + Glycine  (cytosol)
   Genes: BDLOJB_04254 or BDLOJB_04474